AGORA2 Salmonella enterica subsp enterica serovar Agona str 19 F 03: Biotin metabolism
Organism: Salmonella enterica subsp enterica serovar Agona str 19 F 03
19 reactions and 13 genes.

1. 8-amino-7-oxononanoate synthase, EC 2.3.1.47
   L-alanine + H+ + Pimeloyl-CoA ⇌ 8-Amino-7-oxononanoate + CO2 + CoA  (cytosol)

2. adenosylmethionine-8-amino-7-oxononanoate transaminase, EC 2.6.1.62
   8-Amino-7-oxononanoate + S-Adenosyl-L-methionine ⇌ S-Adenosyl-4-methylthio-2-oxobutanoate + 7,8-Diaminononanoate  (cytosol)
   Genes: 1265668.3.4097.peg

3. dethiobiotin synthase, EC 6.3.3.3
   ATP + CO2 + 7,8-Diaminononanoate → ADP + Dethiobiotin + 3 H+ + phosphate  (cytosol)
   Genes: 1265668.3.3436.peg or 1265668.3.4101.peg

4. Biotin synthase, EC 2.8.1.6
   S-Adenosyl-L-methionine + Dethiobiotin + Sulfur → Biotin + 5-Deoxyadenosine + H+ + L-methionine  (cytosol)
   Genes: 1265668.3.4098.peg

5. Biotin-amide amidohydrolase
   Biotin amide + H2O ⇌ Biotin + Ammonium  (cytosol)
   Genes: SA19_RS13025 or WP_000789870.1

6. Biotin sulfoxide reductase, EC 1.-.-.-
   d-biotin d-sulfoxide + H+ + NADH → Biotin + H2O + NAD+  (cytosol)
   Genes: WP_000148467.1 or SA19_RS26060

7. Biotin sulfoxide reductase, EC 1.-.-.-
   d-biotin d-sulfoxide + H+ + NADPH → Biotin + H2O + NADP+  (cytosol)
   Genes: SA19_RS26060 or WP_000148467.1

8. biotin-carboxyl-carrier-protein:carbon-dioxide ligase (ADP-forming)
   Holocarboxylase (biotin covalent bound to Lys residue of apoC) + ATP + Bicarbonate → ADP + Carboxybiotin-carboxyl-carrier protein + H+ + phosphate  (cytosol)
   Genes: (SA19_RS13610 and SA19_RS10825 and SA19_RS13605 and unknown gene) or WP_000815602.1

9. Biotinidase (Biotin), EC 3.5.1.12
   Biocytin + H2O → Biotin + L-lysine  (cytosol)
   Genes: WP_000789870.1 or SA19_RS13025

10. Malonyl-CoA methyltransferase BioC, EC 2.1.1.197
   S-Adenosyl-L-methionine + Malonyl-CoA → S-Adenosyl-L-homocysteine + Malonyl-CoA methyl ester  (cytosol)

11. Malonyl-CoA condensation catalyzed by FabH
   H+ + Malonyl-[acyl-carrier protein] + Malonyl-CoA methyl ester → 3-ketoglutaryl-ACP methyl ester + CO2 + CoA  (cytosol)

12. 3-ketoacyl-ACP-reductase (FabG)
   3-ketoglutaryl-ACP methyl ester + H+ + NADPH → 3-hydroxyglutaryl-ACP methyl ester + NADP+  (cytosol)

13. 3-hydroxyacyl-ACP-dehydratase (FabZ)
   3-hydroxyglutaryl-ACP methyl ester → Enoylglutaryl-ACP methyl ester + H2O  (cytosol)

14. Enoyl-ACP-reductase (FabI)
   Enoylglutaryl-ACP methyl ester + H+ + NADPH → Glutaryl-ACP methyl ester + NADP+  (cytosol)

15. Glutaryl-ACP condensation catalyzed by FabB or FabF
   Glutaryl-ACP methyl ester + H+ + Malonyl-[acyl-carrier protein] → 3-ketopimeloyl-ACP methyl ester + acyl carrier protein + CO2  (cytosol)

16. 3-ketoacyl-ACP-reductase (FabG)
   3-ketopimeloyl-ACP methyl ester + H+ + NADPH → 3-hydroxypimeloyl-ACP methyl ester + NADP+  (cytosol)

17. 3-hydroxyacyl-ACP-dehydratase (FabZ)
   3-hydroxypimeloyl-ACP methyl ester → Enoylpimeloyl-ACP methyl ester + H2O  (cytosol)

18. Enoyl-ACP-reductase (FabI)
   Enoylpimeloyl-ACP methyl ester + H+ + NADPH → NADP+ + Pimeloyl-ACP methyl ester  (cytosol)

19. Cleavage of ester from pimeloyl-ACP methyl ester (BioH), EC 3.1.1.85
   H2O + Pimeloyl-ACP methyl ester → H+ + methanol + Pimeloyl-ACP  (cytosol)
   Genes: 1265668.3.513_4.peg

Genes: 1265668.3.4097.peg, SA19_RS13025, WP_000789870.1, WP_000148467.1, SA19_RS26060, SA19_RS13610, SA19_RS10825, SA19_RS13605, WP_000815602.1, 1265668.3.4098.peg, 1265668.3.3436.peg, 1265668.3.4101.peg, 1265668.3.513_4.peg